256466.0 (lanl/friendlyNets): Cysteine and methionine metabolism
Organism: Pseudomonas japonica
22 reactions and 30 genes.
The model file names no subsystems; reactions are grouped by the subsystem or pathway that their identifiers have in BiGG, VMH, KEGG or MetaCyc, so a group may be only a fragment of its pathway.

reaction | equation | compartment | EC | gene rule | PMID
rxn00423_c0: acetyl-CoA:L-serine O-acetyltransferase | Acetyl-CoA + L-Serine -> CoA + O-Acetyl-L-serine | cytosol | 2.3.1.30 | SNS25416.1 or SNS03520.1 | -
rxn00649_c0: O3-acetyl-L-serine:hydrogen-sulfide 2-amino-2-carboxyethyltransferase | H2S + O-Acetyl-L-serine -> Acetate + L-Cysteine | cytosol | 2.5.1.47, 2.5.1.65 | SNS57885.1 or SNT25883.1 | -
rxn02246_c0: O3-Acetyl-L-serine acetate-lyase (adding hydrogen sulfide) | H2S2O3 + O-Acetyl-L-serine <-> S-sulfocysteine + Acetate + H+ | cytosol | 2.5.1.47, 2.5.1.48 | SNT25883.1 | -
rxn00647_c0: L-Cysteine:2-oxoglutarate aminotransferase | 2-Oxoglutarate + L-Cysteine <-> Mercaptopyruvate + L-Glutamate | cytosol | 2.6.1.1, 2.6.1.3 | SNS46868.1 or SNS13291.1 or SNS05132.1 or SNS58290.1 or SNS30601.1 or SNS22517.1 or SNS57045.1 or SNT18026.1 | -
rxn05108_c0: 2-keto-4-methylthiobutyrate transamination | 4-methylthio 2-oxobutyrate + L-Glutamate <-> 2-Oxoglutarate + L-Methionine | cytosol | 2.6.1.5, 2.6.1.57 | SNS25811.1 | -
rxn03052_c0: 5-Methyltetrahydropteroyltri-L-glutamate:L-homocysteine S-methyltransferase | Homocysteine + 5-Methyltetrahydropteroyltri-L-glutamate <-> L-Methionine + Tetrahydropteroyltri-L-glutamate | cytosol | 2.1.1.14 | SNT11670.1 or SNT04341.1 | -
rxn00126_c0: ATP:L-methionine S-adenosyltransferase | H2O + ATP + L-Methionine -> Phosphate + PPi + S-Adenosyl-L-methionine + H+ | cytosol | 2.5.1.6 | SNR99124.1 | -
rxn04551_c0: S-adenosyl-L-methionine:premithramycin-A3' C-methyltransferase | S-Adenosyl-L-methionine -> S-Adenosyl-homocysteine + H+ | cytosol | 2.1.1.- | - | -
rxn00141_c0: S-Adenosyl-L-homocysteine hydrolase | H2O + S-Adenosyl-homocysteine <-> Homocysteine + Adenosine | cytosol | 3.3.1.1 | SNR99299.1 or SNR99317.1 | -
rxn00693_c0: 5-Methyltetrahydrofolate:L-homocysteine S-methyltransferase | Homocysteine + 5-Methyltetrahydrofolate <-> L-Methionine + Tetrahydrofolate | cytosol | 2.1.1.13 | SNT20526.1 | -
rxn06077_c0: L-methionine:oxidized-thioredoxin S-oxidoreductase | H2O + L-Methionine + trdox <-> L-Methionine S-oxide + trdrd | cytosol | 1.8.4.13, 1.8.4.14 | SNS66225.1 or SNS74563.1 | -
rxn06078_c0: O-acetyl-L-homoserine acetate-lyase (L-homocysteine forming) | O-Acetyl-L-homoserine + H2S2O3 + trdrd -> Acetate + H+ + Sulfite + Homocysteine + trdox | cytosol | - | SNT13439.1 or SNS67682.1 or SNT15395.1 | -
rxn00456_c0: L-methionine methanethiol-lyase (deaminating;2-oxobutanoate-forming) | H2O + L-Methionine <-> MTTL + NH3 + 2-Oxobutyrate | cytosol | 4.4.1.11 | SNR89365.1 | -
rxn15395_c0: O-Succinyl-L-homoserine succinate-lyase (adding cysteine) | L-Cysteine + O-Succinyl-L-homoserine <-> (2R)-2-azaniumyl-4-{[(2R)-2-azaniumyl-2-carboxylatoethyl]sulfanyl}butanoate + Succinate + H+ | cytosol | 2.5.1.48, 4.2.99.9 | SNT13439.1 or SNS67682.1 or SNT15395.1 | -
rxn00644_c0: L-cysteine:NAD+ oxidoreductase | NAD + 2 L-Cysteine -> NADH + H+ + L-Cystine | cytosol | 1.8.1.6 | - | -
rxn03057_c0: 5-Methylthio-5-deoxy-D-ribose-1-phosphate ketol-isomerase | methylthioribose-1-phosphate <-> methylthioribulose-1-phosphate | cytosol | 5.3.1.23 | SNS79665.1 | -
rxn01365_c0: D-cysteine sulfide-lyase (deaminating; pyruvate-forming) | D-Cysteine + H2O <-> NH3 + Pyruvate + H+ + H2S | cytosol | 4.4.1.15 | SNS03537.1 | -
rxn05957_c0: O4-succinyl-L-homoserine:hydrogen sulfide S-(3-amino-3-carboxypropyl)transferase | O-Succinyl-L-homoserine + H2S -> Homocysteine + Succinate | cytosol | 2.5.1.-, 2.5.1.48 | SNT13439.1 or SNS67682.1 or SNT15395.1 | -
rxn00952_c0: O-acetyl-L-homoserine:hydrogen sulfide S-(3-amino-3-carboxypropyl)transferase | H2S + O-Acetyl-L-homoserine -> Acetate + Homocysteine | cytosol | 2.5.1.49, 4.2.99.10 | SNT13439.1 or SNS67682.1 or SNT15395.1 | -
rxn01303_c0: Acetyl-CoA:L-homoserine O-acetyltransferase | Acetyl-CoA + L-Homoserine -> CoA + O-Acetyl-L-homoserine | cytosol | 2.3.1.31 | SNS19412.1 | -
rxn05092_c0: 1,2-dihydroxy-5-(methylthio)pent-1-en-3-one:oxygen oxidoreductase (formate-forming) | 1,2-dihydroxy-3-keto-5-methylthiopentene + O2 -> Formate + 2 H+ + 4-methylthio 2-oxobutyrate | cytosol | 1.13.11.54 | SNS78505.1 | -
rxn01406_c0: S-Adenosylmethioninamine:putrescine 3-aminopropyltransferase | S-Adenosylmethioninamine + Putrescine -> 5-Methylthioadenosine + H+ + Spermidine | cytosol | 2.5.1.16 | SNS66007.1 | -

Genes: SNS25416.1, SNS03520.1, SNS57885.1, SNT25883.1, SNS79665.1, SNT13439.1, SNS67682.1, SNT15395.1, SNT11670.1, SNT04341.1, SNS03537.1, SNR99124.1, SNS46868.1, SNS13291.1, SNS05132.1, SNS58290.1, SNS30601.1, SNS22517.1, SNS57045.1, SNT18026.1, SNS66225.1, SNS74563.1, SNS19412.1, SNS25811.1, SNR89365.1, SNS78505.1, SNT20526.1, SNS66007.1, SNR99299.1, SNR99317.1